S25_minglc_871_04-11-2021 (andreas-wagner-uzh/community-assembly-2022): genome-scale metabolic model of an organism or community that the file does not name
File S25_minglc_871_04-11-2021.xml in the GitHub repository andreas-wagner-uzh/community-assembly-2022.

The model has 2163 reactions, 5616 metabolites and 0 genes. Metabolites by compartment: cytosol 4836, periplasm 447, extracellular space 333.
The model file names no subsystems; reactions are grouped by the subsystem or pathway that their identifiers have in BiGG, VMH, KEGG or MetaCyc, so a group may be only a fragment of its pathway.

Subsystems (reactions, genes):
- Transport: 775, 0
- Reactions with no subsystem: 748, 0
- Exchange and demand reactions: 317, 0
- Purine metabolism: 18, 0
- Arginine and proline metabolism: 14, 0
- Benzoate degradation: 12, 0
- Tyrosine metabolism: 11, 0
- Glycine, serine and threonine metabolism: 10, 0
- Cysteine and methionine metabolism: 9, 0
- Glyoxylate and dicarboxylate metabolism: 9, 0
- Glycolysis / Gluconeogenesis: 9, 0
- C5-Branched dibasic acid metabolism: 8, 0
- Histidine metabolism: 8, 0
- Phenylalanine metabolism: 7, 0
- Pantothenate and CoA biosynthesis: 7, 0
- Lysine biosynthesis: 6, 0
- Caffeine metabolism: 6, 0
- Propanoate metabolism: 6, 0
- Fructose and mannose metabolism: 6, 0
- Methane metabolism: 5, 0
- Folate biosynthesis: 5, 0
- Lysine degradation: 5, 0
- Nicotinate and nicotinamide metabolism: 5, 0
- Pentose phosphate pathway: 5, 0
- Pentose and glucuronate interconversions: 5, 0
- Amino sugar and nucleotide sugar metabolism: 5, 0
- Tryptophan metabolism: 4, 0
- One carbon pool by folate: 4, 0
- Glycerophospholipid metabolism: 4, 0
- Vitamin B6 metabolism: 4, 0
- Aminobenzoate degradation: 4, 0
- Pyrimidine metabolism: 4, 0
- Phenylpropanoid biosynthesis: 4, 0
- Taurine and hypotaurine metabolism: 3, 0
- Phenylalanine, tyrosine and tryptophan biosynthesis: 3, 0
- Steroid biosynthesis: 3, 0
- propene degradation: 3, 0
- Galactose metabolism: 3, 0
- Riboflavin metabolism: 3, 0
- Pyruvate metabolism: 3, 0
- Valine, leucine and isoleucine degradation: 3, 0
- Polyketide sugar unit biosynthesis: 3, 0
- 4-hydroxyphenylacetate degradation: 3, 0
- Xylene degradation: 3, 0
- Steroid hormone biosynthesis: 3, 0
- Terpenoid backbone biosynthesis: 3, 0
- beta-Alanine metabolism: 3, 0
- Flavonoid biosynthesis: 3, 0
- Valine, leucine and isoleucine biosynthesis: 3, 0
- Ascorbate and aldarate metabolism: 2, 0
- N-methyl-Δ1-pyrrolinium cation biosynthesis: 2, 0
- Retinol metabolism: 2, 0
- Ubiquinone and other terpenoid-quinone biosynthesis: 2, 0
- Carbon fixation pathways in prokaryotes: 2, 0
- Butanoate metabolism: 2, 0
- Chlorocyclohexane and chlorobenzene degradation: 2, 0
- Porphyrin and chlorophyll metabolism: 2, 0
- Fatty acid elongation: 2, 0
- Glutathione metabolism: 2, 0
- Phosphonate and phosphinate metabolism: 2, 0
- Sulfur metabolism: 2, 0
- Alanine, aspartate and glutamate metabolism: 2, 0
- Isoflavonoid biosynthesis: 2, 0
- Thiamine metabolism: 2, 0
- D-Arginine and D-ornithine metabolism: 1, 0
- superpathway of pentose and pentitol degradation: 1, 0
- DDT degradation: 1, 0
- D-Alanine metabolism: 1, 0
- Synthesis and degradation of ketone bodies: 1, 0
- Inositol phosphate metabolism: 1, 0
- Biosynthesis of vancomycin group antibiotics: 1, 0
- Glycerolipid metabolism: 1, 0
- acetone degradation II (to acetoacetate): 1, 0
- L-proline biosynthesis IV: 1, 0
- adenosylcobalamin biosynthesis II (aerobic): 1, 0
- Penicillin and cephalosporin biosynthesis: 1, 0
- Spodoptera littoralis pheromone biosynthesis: 1, 0
- ophiobolin F biosynthesis: 1, 0
- unsaturated, even numbered fatty acid beta-oxidation: 1, 0
- Insect hormone biosynthesis: 1, 0
- Carotenoid biosynthesis: 1, 0
- Styrene degradation: 1, 0
- Arachidonic acid metabolism: 1, 0
- Tropane, piperidine and pyridine alkaloid biosynthesis: 1, 0
- Citrate cycle (TCA cycle): 1, 0
- L-arginine degradation XI: 1, 0
- hydrogen oxidation II (aerobic, NAD): 1, 0
- glycolysis V (Pyrococcus): 1, 0
- catechol degradation to beta-ketoadipate: 1, 0
- D-sorbitol biosynthesis I: 1, 0
- Fatty Acid Degradation: 1, 0
- cyanurate degradation: 1, 0
- Primary bile acid biosynthesis: 1, 0
- 4-chlorocatechol degradation: 1, 0
- S-methyl-5-thio-alpha-D-ribose 1-phosphate degradation II: 1, 0
- Starch and sucrose metabolism: 1, 0
- D-galacturonate degradation II: 1, 0
- aurone biosynthesis: 1, 0
- tetrahydropteridine recycling: 1, 0
- Butirosin and neomycin biosynthesis: 1, 0

Biomass reaction ECOLI_1_Biomass: H2O [cytosol] + ATP [cytosol] + NAD [cytosol] + NADP [cytosol] + CoA [cytosol] + FAD [cytosol] + Pyridoxal phosphate [cytosol] + S-Adenosyl-L-methionine [cytosol] + Fe2+ [cytosol] + L-Glutamate [cytosol] + Heme [cytosol] + Manganese [cytosol] + Glycine [cytosol] + Zn2+ [cytosol] + L-Alanine [cytosol] + GTP [cytosol] + L-Lysine [cytosol] + L-Aspartate [cytosol] + Sulfate [cytosol] + L-Arginine [cytosol] + CTP [cytosol] + L-Glutamine [cytosol] + L-Serine [cytosol] + TPP [cytosol] + L-Methionine [cytosol] + UTP [cytosol] + Ca2+ [cytosol] + L-Tryptophan [cytosol] + L-Phenylalanine [cytosol] + L-Tyrosine [cytosol] + L-Cysteine [cytosol] + Tetrahydrofolate [cytosol] + C00115 [cytosol] + L-Leucine [cytosol] + dATP [cytosol] + L-Histidine [cytosol] + 5-10-Methylenetetrahydrofolate [cytosol] + L-Proline [cytosol] + L-Asparagine [cytosol] + Co2+ [cytosol] + L-Valine [cytosol] + L-Threonine [cytosol] + 10-Formyltetrahydrofolate [cytosol] + K+ [cytosol] + Riboflavin [cytosol] + dGTP [cytosol] + Mg [cytosol] + L-Isoleucine [cytosol] + dCTP [cytosol] + TTP [cytosol] + Siroheme [cytosol] + NH3 [cytosol] + C03543 [cytosol] + 2-Octaprenyl-6-hydroxyphenol [cytosol] + kdo2-lipid iva [extracellular space] + Molybdate [cytosol] + cu2 [cytosol] + fe3 [cytosol] + murein5px4p [periplasm] + Phosphatidylethanolamine (dihexadecanoyl, n-C16:0) [cytosol] + pe160 [periplasm] + Phosphatidylethanolamine (dihexadec-9enoyl, n-C16:1) [cytosol] + pe161 [periplasm] => ADP [cytosol] + Phosphate [cytosol] + PPi [cytosol] + H+ [cytosol]

Biomass reaction E. coli biomass objective function (iJO1366) - WT - with 53.95 GAM estimate: 0.000223 2-Demethylmenaquinol 8 [cytosol] + 2.5e-05 [2Fe-2S] iron-sulfur cluster [cytosol] + 0.000248 [4Fe-4S] iron-sulfur cluster [cytosol] + 48.7529 H2O [cytosol] + 54.12 ATP [cytosol] + 0.001787 NAD [cytosol] + 4.5e-05 NADH [cytosol] + 0.000335 NADPH [cytosol] + 0.000112 NADP [cytosol] + 0.000168 CoA [cytosol] + 0.000223 FAD [cytosol] + 0.000223 Pyridoxal phosphate [cytosol] + 0.000223 S-Adenosyl-L-methionine [cytosol] + 0.006388 Fe2+ [cytosol] + 0.000279 Acetyl-CoA [cytosol] + 0.255712 L-Glutamate [cytosol] + 0.000223 Heme [cytosol] + 0.000658 Manganese [cytosol] + 0.595297 Glycine [cytosol] + 0.000324 Zn2+ [cytosol] + 0.499149 L-Alanine [cytosol] + 0.209121 GTP [cytosol] + 0.333448 L-Lysine [cytosol] + 0.234232 L-Aspartate [cytosol] + 0.000223 GSH [cytosol] + 0.004126 Sulfate [cytosol] + 0.28742 L-Arginine [cytosol] + 0.129799 CTP [cytosol] + 0.255712 L-Glutamine [cytosol] + 0.209684 L-Serine [cytosol] + 0.000223 TPP [cytosol] + 0.149336 L-Methionine [cytosol] + 0.140101 UTP [cytosol] + 0.004952 Ca2+ [cytosol] + 0.055234 L-Tryptophan [cytosol] + 0.180021 L-Phenylalanine [cytosol] + 0.133993 L-Tyrosine [cytosol] + 3.1e-05 Malonyl-CoA [cytosol] + 9.8e-05 Succinyl-CoA [cytosol] + 0.088988 L-Cysteine [cytosol] + 0.000223 Tetrahydrofolate [cytosol] + 2e-06 btn [cytosol] + 0.437778 L-Leucine [cytosol] + 0.024805 dATP [cytosol] + 0.03327 Putrescine [cytosol] + 0.092056 L-Histidine [cytosol] + 0.000223 5-10-Methylenetetrahydrofolate [cytosol] + 0.214798 L-Proline [cytosol] + 0.234232 L-Asparagine [cytosol] + 2.4e-05 Co2+ [cytosol] + 0.154187 glycogen [cytosol] + 0.411184 L-Valine [cytosol] + 0.246506 L-Threonine [cytosol] + 0.000223 adocbl [cytosol] + 0.000223 10-Formyltetrahydrofolate [cytosol] + 0.18569 K+ [cytosol] + 0.000223 chor [cytosol] + 0.000223 Riboflavin [cytosol] + 0.025612 dGTP [cytosol] + 0.000307 ni2 [cytosol] + 0.008253 Mg [cytosol] + 0.006744 Spermidine [cytosol] + 0.000223 QH2 [cytosol] + 0.282306 L-Isoleucine [cytosol] + 0.000223 5mthf [cytosol] + 0.025612 dCTP [cytosol] + 0.024805 TTP [cytosol] + 0.004952 cl [cytosol] + 0.000223 Siroheme [cytosol] + 0.012379 NH3 [cytosol] + 5.5e-05 udcpdp [cytosol] + 0.000223 Menaquinol [cytosol] + 7e-06 Molybdate [cytosol] + 0.000116 Bis-molybdopterin guanine dinucleotide [cytosol] + 0.002944 clpn160 [periplasm] + 0.00229 clpn161 [periplasm] + 0.00118 clpn181 [periplasm] + 0.008151 colipa [extracellular space] + 0.000674 cu2 [cytosol] + 0.000223 Enterochelin [cytosol] + 0.007428 fe3 [cytosol] + 0.000223 Heme O C49H56FeN4O5 [cytosol] + 3e-06 Lipoate (protein bound) [cytosol] + 7e-06 Molybdopterin cytosine dinucleotide [cytosol] + 7e-06 Molybdopterin guanine dinucleotide [cytosol] + 0.001345 murein3p3p [periplasm] + 0.000605 murein3px4p [periplasm] + 0.005381 murein4p4p [periplasm] + 0.005448 murein4px4p [periplasm] + 0.000673 murein4px4px4p [periplasm] + 0.012366 Phosphatidylethanolamine (dihexadecanoyl, n-C16:0) [cytosol] + 0.031798 pe160 [periplasm] + 0.009618 Phosphatidylethanolamine (dihexadec-9enoyl, n-C16:1) [cytosol] + 0.024732 pe161 [periplasm] + 0.004957 Phosphatidylethanolamine (dioctadec-11-enoyl, n-C18:1) [cytosol] + 0.012747 pe181 [periplasm] + 0.005707 Phosphatidylglycerol (dihexadecanoyl, n-C16:0) [cytosol] + 0.004892 pg160 [periplasm] + 0.004439 Phosphatidylglycerol (dihexadec-9-enoyl, n-C16:1) [cytosol] + 0.003805 pg161 [periplasm] + 0.002288 Phosphatidylglycerol (dioctadec-11-enoyl, n-C18:1) [cytosol] + 0.001961 pg181 [periplasm] => 53.95 ADP [cytosol] + 53.9459 Phosphate [cytosol] + 0.749831 PPi [cytosol] + 53.95 H+ [cytosol]